A KEGG organism pathway
Organism: Helicobacter cetorum MIT 99-5656 (Prokaryotes > Bacteria > Campylobacterota > Helicobacter) (part 1 of 2)
Projected from a reference pathway through KEGG orthologs, so not all of it need apply to this organism.

## Reaction sequence 1
1. L-Glutamate <=> L-Glutamyl-tRNA(Glu). tRNA(Glu) + L-Glutamate + ATP <=> L-Glutamyl-tRNA(Glu) + Diphosphate + AMP (R05578, EC 6.1.1.17). Catalysed by glutamyl-tRNA synthetase: gltX (HCD_05965).
2. L-Glutamyl-tRNA(Glu) <=> (S)-4-Amino-5-oxopentanoate. L-Glutamyl-tRNA(Glu) + NADPH + H+ <=> (S)-4-Amino-5-oxopentanoate + tRNA(Glu) + NADP+ (R04109, EC 1.2.1.70). Catalysed by glutamyl-tRNA reductase: hemA (HCD_06215).
3. (S)-4-Amino-5-oxopentanoate <=> 5-Aminolevulinate. 5-Aminolevulinate <=> (S)-4-Amino-5-oxopentanoate (R02272, EC 5.4.3.8). Catalysed by glutamate-1-semialdehyde 2,1-aminomutase: HCD_07150.
4. 5-Aminolevulinate <=> Porphobilinogen. 2 5-Aminolevulinate <=> Porphobilinogen + 2 H2O (R00036, EC 4.2.1.24). Catalysed by porphobilinogen synthase: HCD_03110.
5. Porphobilinogen <=> Hydroxymethylbilane. 4 Porphobilinogen + H2O <=> Hydroxymethylbilane + 4 Ammonia (R00084, EC 2.5.1.61). Catalysed by hydroxymethylbilane synthase: hemC (HCD_06205).
6. Hydroxymethylbilane <=> Uroporphyrinogen III. Hydroxymethylbilane <=> Uroporphyrinogen III + H2O (R03165, EC 4.2.1.75). Catalysed by uroporphyrinogen-III synthase: hemD (HCD_07695).
7. Uroporphyrinogen III <=> Coproporphyrinogen III. Uroporphyrinogen III <=> Coproporphyrinogen III + 4 CO2 (R03197, EC 4.1.1.37). Catalysed by uroporphyrinogen decarboxylase: hemE (HCD_01235).
8. Coproporphyrinogen III <=> Protoporphyrinogen IX. Coproporphyrinogen III + 2 S-Adenosyl-L-methionine <=> Protoporphyrinogen IX + 2 CO2 + 2 L-Methionine + 2 5'-Deoxyadenosine (R06895, EC 1.3.98.3). Catalysed by oxygen-independent coproporphyrinogen III oxidase: HCD_05260.
9. Protoporphyrinogen IX => Protoporphyrin. Protoporphyrinogen IX + 3 Acceptor <=> Protoporphyrin + 3 Reduced acceptor (R12605, EC 1.3.99.-). Catalysed by protoporphyrinogen IX oxidase: HCD_04360.
10. Protoporphyrin <=> Heme. Protoporphyrin + Fe2+ <=> Heme + 2 H+ (R00310, EC 4.98.1.1). Catalysed by protoporphyrin/coproporphyrin ferrochelatase: hemH (HCD_07525).

## Reaction sequence 2
1. Phosphoenolpyruvate + D-Erythrose 4-phosphate <=> 2-Dehydro-3-deoxy-D-arabino-heptonate 7-phosphate. Phosphoenolpyruvate + D-Erythrose 4-phosphate + H2O <=> 2-Dehydro-3-deoxy-D-arabino-heptonate 7-phosphate + Orthophosphate (R01826, EC 2.5.1.54). Catalysed by 3-deoxy-7-phosphoheptulonate synthase: HCD_07750.
2. 2-Dehydro-3-deoxy-D-arabino-heptonate 7-phosphate <=> 3-Dehydroquinate. 2-Dehydro-3-deoxy-D-arabino-heptonate 7-phosphate <=> 3-Dehydroquinate + Orthophosphate (R03083, EC 4.2.3.4). Catalysed by 3-dehydroquinate synthase: aroB (HCD_02300).
3. 3-Dehydroquinate <=> 3-Dehydroshikimate. 3-Dehydroquinate <=> 3-Dehydroshikimate + H2O (R03084, EC 4.2.1.10). Catalysed by 3-dehydroquinate dehydratase II: HCD_06155.
4. 3-Dehydroshikimate <=> Shikimate. Shikimate + NADP+ <=> 3-Dehydroshikimate + NADPH + H+ (R02413, EC 1.1.1.25). Catalysed by shikimate dehydrogenase: aroE (HCD_00355).
5. Shikimate <=> Shikimate 3-phosphate. ATP + Shikimate <=> ADP + Shikimate 3-phosphate (R02412, EC 2.7.1.71). Catalysed by shikimate kinase: aroK (HCD_03145).
6. Shikimate 3-phosphate <=> 5-O-(1-Carboxyvinyl)-3-phosphoshikimate. Phosphoenolpyruvate + Shikimate 3-phosphate <=> Orthophosphate + 5-O-(1-Carboxyvinyl)-3-phosphoshikimate (R03460, EC 2.5.1.19). Catalysed by 3-phosphoshikimate 1-carboxyvinyltransferase: HCD_02650.
7. 5-O-(1-Carboxyvinyl)-3-phosphoshikimate <=> Chorismate. 5-O-(1-Carboxyvinyl)-3-phosphoshikimate <=> Chorismate + Orthophosphate (R01714, EC 4.2.3.5). Catalysed by chorismate synthase: HCD_05270.

## Reaction sequence 3
1. Chorismate <=> Anthranilate. Chorismate + Ammonia <=> Anthranilate + Pyruvate + H2O (R00985, EC 4.1.3.27). Catalysed by anthranilate synthase component I: HCD_00540; anthranilate synthase component II: HCD_00545. Alternatively: Chorismate + L-Glutamine <=> Anthranilate + Pyruvate + L-Glutamate (R00986, EC 4.1.3.27). Catalysed by anthranilate synthase component I: HCD_00540; anthranilate synthase component II: HCD_00545.
2. Anthranilate <=> N-(5-Phospho-D-ribosyl)anthranilate. N-(5-Phospho-D-ribosyl)anthranilate + Diphosphate <=> Anthranilate + 5-Phospho-alpha-D-ribose 1-diphosphate (R01073, EC 2.4.2.18). Catalysed by anthranilate phosphoribosyltransferase: trpD (HCD_00550).
3. N-(5-Phospho-D-ribosyl)anthranilate <=> 1-(2-Carboxyphenylamino)-1-deoxy-D-ribulose 5-phosphate (R03509, EC 5.3.1.24). Catalysed by indole-3-glycerol phosphate synthase / phosphoribosylanthranilate isomerase: HCD_00555.
4. 1-(2-Carboxyphenylamino)-1-deoxy-D-ribulose 5-phosphate <=> Indoleglycerol phosphate. 1-(2-Carboxyphenylamino)-1-deoxy-D-ribulose 5-phosphate <=> Indoleglycerol phosphate + CO2 + H2O (R03508, EC 4.1.1.48). Catalysed by indole-3-glycerol phosphate synthase: HCD_02335; indole-3-glycerol phosphate synthase / phosphoribosylanthranilate isomerase: HCD_00555.
5. Indoleglycerol phosphate <=> L-Tryptophan. L-Serine + Indoleglycerol phosphate <=> L-Tryptophan + D-Glyceraldehyde 3-phosphate + H2O (R02722, EC 4.2.1.20). Catalysed by tryptophan synthase alpha chain: trpA (HCD_00565); tryptophan synthase beta chain: HCD_00560.

## Reaction sequence 4
1. L-Aspartate <=> 4-Phospho-L-aspartate. ATP + L-Aspartate <=> ADP + 4-Phospho-L-aspartate (R00480, EC 2.7.2.4). Catalysed by aspartate kinase: HCD_07720.
2. 4-Phospho-L-aspartate <=> L-Aspartate 4-semialdehyde. L-Aspartate 4-semialdehyde + Orthophosphate + NADP+ <=> 4-Phospho-L-aspartate + NADPH + H+ (R02291, EC 1.2.1.11). Catalysed by aspartate-semialdehyde dehydrogenase: HCD_02795.
3. L-Aspartate 4-semialdehyde <=> L-Homoserine. L-Homoserine + NAD+ <=> L-Aspartate 4-semialdehyde + NADH + H+ (R01773, EC 1.1.1.3). Catalysed by homoserine dehydrogenase: HCD_05760. Alternatively: L-Homoserine + NADP+ <=> L-Aspartate 4-semialdehyde + NADPH + H+ (R01775, EC 1.1.1.3). Catalysed by homoserine dehydrogenase: HCD_05760.
4. L-Homoserine <=> O-Phospho-L-homoserine. ATP + L-Homoserine <=> ADP + O-Phospho-L-homoserine (R01771, EC 2.7.1.39). Catalysed by homoserine kinase: HCD_08160.
5. O-Phospho-L-homoserine <=> L-Threonine. O-Phospho-L-homoserine + H2O <=> L-Threonine + Orthophosphate (R01466, EC 4.2.3.1). Catalysed by threonine synthase: HCD_03485.

## Reaction sequence 5 (genes listed for only part of it)
1. GTP <=> 2,5-Diamino-6-(5-phospho-D-ribosylamino)pyrimidin-4(3H)-one. GTP + 4 H2O <=> Formate + 2,5-Diamino-6-(5-phospho-D-ribosylamino)pyrimidin-4(3H)-one + 2 Orthophosphate (R00425, EC 3.5.4.25). Catalysed by GTP cyclohydrolase II: ribA (HCD_05665); 3,4-dihydroxy 2-butanone 4-phosphate synthase / GTP cyclohydrolase II: HCD_05675.
2. 2,5-Diamino-6-(5-phospho-D-ribosylamino)pyrimidin-4(3H)-one <=> 5-Amino-6-(5'-phosphoribosylamino)uracil. 2,5-Diamino-6-(5-phospho-D-ribosylamino)pyrimidin-4(3H)-one + H2O <=> 5-Amino-6-(5'-phosphoribosylamino)uracil + Ammonia (R03459, EC 3.5.4.26). Catalysed by diaminohydroxyphosphoribosylaminopyrimidine deaminase / 5-amino-6-(5-phosphoribosylamino)uracil reductase: HCD_04485.
3. 5-Amino-6-(5'-phosphoribosylamino)uracil <=> 5-Amino-6-(5'-phospho-D-ribitylamino)uracil. 5-Amino-6-(5'-phospho-D-ribitylamino)uracil + NADP+ <=> 5-Amino-6-(5'-phosphoribosylamino)uracil + NADPH + H+ (R03458, EC 1.1.1.193). Catalysed by diaminohydroxyphosphoribosylaminopyrimidine deaminase / 5-amino-6-(5-phosphoribosylamino)uracil reductase: HCD_04485.
4. 5-Amino-6-(5'-phospho-D-ribitylamino)uracil <=> 5-Amino-6-(1-D-ribitylamino)uracil. Reaction R07280. No gene is listed for this step.
5. New starting compound: D-Ribulose 5-phosphate <=> L-3,4-Dihydroxybutan-2-one 4-phosphate. D-Ribulose 5-phosphate <=> L-3,4-Dihydroxybutan-2-one 4-phosphate + Formate (R07281, EC 4.1.99.12). Catalysed by 3,4-dihydroxy 2-butanone 4-phosphate synthase / GTP cyclohydrolase II: HCD_05675.
6. 5-Amino-6-(1-D-ribitylamino)uracil + L-3,4-Dihydroxybutan-2-one 4-phosphate <=> 6,7-Dimethyl-8-(D-ribityl)lumazine. 5-Amino-6-(1-D-ribitylamino)uracil + L-3,4-Dihydroxybutan-2-one 4-phosphate <=> 6,7-Dimethyl-8-(D-ribityl)lumazine + 2 H2O + Orthophosphate (R04457, EC 2.5.1.78). Catalysed by 6,7-dimethyl-8-ribityllumazine synthase: ribH (HCD_00010).
7. 6,7-Dimethyl-8-(D-ribityl)lumazine <=> Riboflavin. 2 6,7-Dimethyl-8-(D-ribityl)lumazine <=> Riboflavin + 5-Amino-6-(1-D-ribitylamino)uracil (R00066, EC 2.5.1.9). Catalysed by riboflavin synthase: HCD_03705.
8. Riboflavin <=> FMN. ATP + Riboflavin <=> ADP + FMN (R00549, EC 2.7.1.26). Catalysed by riboflavin kinase / FMN adenylyltransferase: HCD_06440.
9. FMN <=> FAD. ATP + FMN <=> Diphosphate + FAD (R00161, EC 2.7.7.2). Catalysed by riboflavin kinase / FMN adenylyltransferase: HCD_06440.

## Reaction sequence 6 (genes listed for only part of it)
1. D-Glyceraldehyde 3-phosphate + Pyruvate <=> 1-Deoxy-D-xylulose 5-phosphate. Pyruvate + D-Glyceraldehyde 3-phosphate <=> 1-Deoxy-D-xylulose 5-phosphate + CO2 (R05636, EC 2.2.1.7). Catalysed by 1-deoxy-D-xylulose-5-phosphate synthase: HCD_02065.
2. 1-Deoxy-D-xylulose 5-phosphate <=> 2-C-Methyl-D-erythritol 4-phosphate. 2-C-Methyl-D-erythritol 4-phosphate + NADP+ <=> 1-Deoxy-D-xylulose 5-phosphate + NADPH + H+ (R05688, EC 1.1.1.267). Catalysed by 1-deoxy-D-xylulose-5-phosphate reductoisomerase: HCD_08050.
3. 2-C-Methyl-D-erythritol 4-phosphate <=> 4-(Cytidine 5'-diphospho)-2-C-methyl-D-erythritol. 2-C-Methyl-D-erythritol 4-phosphate + CTP <=> 4-(Cytidine 5'-diphospho)-2-C-methyl-D-erythritol + Diphosphate (R05633, EC 2.7.7.60). Catalysed by 2-C-methyl-D-erythritol 4-phosphate cytidylyltransferase / 2-C-methyl-D-erythritol 2,4-cyclodiphosphate synthase: ispDF (HCD_06065).
4. 4-(Cytidine 5'-diphospho)-2-C-methyl-D-erythritol <=> 2-Phospho-4-(cytidine 5'-diphospho)-2-C-methyl-D-erythritol. 4-(Cytidine 5'-diphospho)-2-C-methyl-D-erythritol + ATP <=> 2-Phospho-4-(cytidine 5'-diphospho)-2-C-methyl-D-erythritol + ADP (R05634, EC 2.7.1.148). Catalysed by 4-diphosphocytidyl-2-C-methyl-D-erythritol kinase: HCD_00780.
5. 2-Phospho-4-(cytidine 5'-diphospho)-2-C-methyl-D-erythritol <=> 2-C-Methyl-D-erythritol 2,4-cyclodiphosphate. 2-Phospho-4-(cytidine 5'-diphospho)-2-C-methyl-D-erythritol <=> 2-C-Methyl-D-erythritol 2,4-cyclodiphosphate + CMP (R05637, EC 4.6.1.12). Catalysed by 2-C-methyl-D-erythritol 4-phosphate cytidylyltransferase / 2-C-methyl-D-erythritol 2,4-cyclodiphosphate synthase: ispDF.
6. 2-C-Methyl-D-erythritol 2,4-cyclodiphosphate <=> 1-Hydroxy-2-methyl-2-butenyl 4-diphosphate. 2-C-Methyl-D-erythritol 2,4-cyclodiphosphate + 2 Reduced ferredoxin <=> 1-Hydroxy-2-methyl-2-butenyl 4-diphosphate + H2O + 2 Oxidized ferredoxin (R08689, EC 1.17.7.1). Catalysed by (E)-4-hydroxy-3-methylbut-2-enyl-diphosphate synthase: ispG (HCD_05715). Alternatively: 1-Hydroxy-2-methyl-2-butenyl 4-diphosphate + H2O + Oxidized flavodoxin <=> 2-C-Methyl-D-erythritol 2,4-cyclodiphosphate + Reduced flavodoxin (R10859, EC 1.17.7.3). Catalysed by (E)-4-hydroxy-3-methylbut-2-enyl-diphosphate synthase: ispG.
7. 1-Hydroxy-2-methyl-2-butenyl 4-diphosphate <=> Isopentenyl diphosphate. 1-Hydroxy-2-methyl-2-butenyl 4-diphosphate + 2 Reduced ferredoxin + 2 H+ <=> Isopentenyl diphosphate + 2 Oxidized ferredoxin + H2O (R05884, EC 1.17.7.4). Catalysed by 4-hydroxy-3-methylbut-2-en-1-yl diphosphate reductase: ispH (HCD_02655).
8. Isopentenyl diphosphate <=> Dimethylallyl diphosphate. Reaction R01123. No gene is listed for this step.

## Reaction sequence 7 (genes listed for only part of it)
1. L-Aspartate <=> 4-Phospho-L-aspartate. Reaction R00480 (HCD_07720), as in step 1 of reaction sequence 4.
2. 4-Phospho-L-aspartate <=> L-Aspartate 4-semialdehyde. Reaction R02291 (HCD_02795), as in step 2 of reaction sequence 4.
3. L-Aspartate 4-semialdehyde <=> (2S,4S)-4-Hydroxy-2,3,4,5-tetrahydrodipicolinate. L-Aspartate 4-semialdehyde + Pyruvate <=> (2S,4S)-4-Hydroxy-2,3,4,5-tetrahydrodipicolinate + H2O (R10147, EC 4.3.3.7). Catalysed by 4-hydroxy-tetrahydrodipicolinate synthase: HCD_06035.
4. (2S,4S)-4-Hydroxy-2,3,4,5-tetrahydrodipicolinate <=> 2,3,4,5-Tetrahydrodipicolinate. 2,3,4,5-Tetrahydrodipicolinate + NAD+ + H2O <=> (2S,4S)-4-Hydroxy-2,3,4,5-tetrahydrodipicolinate + NADH + H+ (R04198, EC 1.17.1.8). Catalysed by 4-hydroxy-tetrahydrodipicolinate reductase: HCD_05495. Alternatively: 2,3,4,5-Tetrahydrodipicolinate + NADP+ + H2O <=> (2S,4S)-4-Hydroxy-2,3,4,5-tetrahydrodipicolinate + NADPH + H+ (R04199, EC 1.17.1.8). Catalysed by 4-hydroxy-tetrahydrodipicolinate reductase: HCD_05495.
5. 2,3,4,5-Tetrahydrodipicolinate <=> LL-2,6-Diaminoheptanedioate. Reaction R07613. No gene is listed for this step.
6. LL-2,6-Diaminoheptanedioate <=> meso-2,6-Diaminoheptanedioate (R02735, EC 5.1.1.7). Catalysed by diaminopimelate epimerase: dapF (HCD_01430).
7. meso-2,6-Diaminoheptanedioate <=> L-Lysine. meso-2,6-Diaminoheptanedioate <=> L-Lysine + CO2 (R00451, EC 4.1.1.20). Catalysed by diaminopimelate decarboxylase: HCD_07080.

## Reaction sequence 8 (genes listed for only part of it)
1. Pyruvate <=> (S)-2-Acetolactate. Reaction R00226. No gene is listed for this step.
2. (S)-2-Acetolactate <=> 3-Hydroxy-3-methyl-2-oxobutanoic acid (R05071, EC 1.1.1.86). Catalysed by ketol-acid reductoisomerase: HCD_02135.
3. 3-Hydroxy-3-methyl-2-oxobutanoic acid <=> (R)-2,3-Dihydroxy-3-methylbutanoate. (R)-2,3-Dihydroxy-3-methylbutanoate + NADP+ <=> 3-Hydroxy-3-methyl-2-oxobutanoic acid + NADPH + H+ (R04440, EC 1.1.1.86). Catalysed by ketol-acid reductoisomerase: HCD_02135.
* Alternative to steps 2-3: (S)-2-Acetolactate => (R)-2,3-Dihydroxy-3-methylbutanoate. (R)-2,3-Dihydroxy-3-methylbutanoate + NADP+ <=> (S)-2-Acetolactate + NADPH + H+ (R04439, EC 1.1.1.86). Catalysed by ketol-acid reductoisomerase: HCD_02135.
4. (R)-2,3-Dihydroxy-3-methylbutanoate <=> 3-Methyl-2-oxobutanoic acid. Reaction R04441. No gene is listed for this step.
5. 3-Methyl-2-oxobutanoic acid <=> L-Valine. L-Valine + 2-Oxoglutarate <=> 3-Methyl-2-oxobutanoic acid + L-Glutamate (R01214, EC 2.6.1.42). Catalysed by branched-chain amino acid aminotransferase: HCD_04675.
6. New starting compound: 2-Oxobutanoate <=> (S)-2-Aceto-2-hydroxybutanoate. Reaction R08648. No gene is listed for this step.
7. (S)-2-Aceto-2-hydroxybutanoate <=> (R)-3-Hydroxy-3-methyl-2-oxopentanoate (R05069, EC 1.1.1.86). Catalysed by ketol-acid reductoisomerase: HCD_02135.
8. (R)-3-Hydroxy-3-methyl-2-oxopentanoate <=> (R)-2,3-Dihydroxy-3-methylpentanoate. (R)-2,3-Dihydroxy-3-methylpentanoate + NADP+ <=> (R)-3-Hydroxy-3-methyl-2-oxopentanoate + NADPH + H+ (R05068, EC 1.1.1.86). Catalysed by ketol-acid reductoisomerase: HCD_02135.
9. (R)-2,3-Dihydroxy-3-methylpentanoate <=> (S)-3-Methyl-2-oxopentanoic acid. Reaction R05070. No gene is listed for this step.
10. (S)-3-Methyl-2-oxopentanoic acid <=> L-Isoleucine. L-Isoleucine + 2-Oxoglutarate <=> (S)-3-Methyl-2-oxopentanoic acid + L-Glutamate (R02199, EC 2.6.1.42). Catalysed by branched-chain amino acid aminotransferase: HCD_04675.

## Reaction sequence 9 (genes listed for only part of it)
1. L-Valine <=> 3-Methyl-2-oxobutanoic acid. Reaction R01214 (HCD_04675), as in step 5 of reaction sequence 8.
2. 3-Methyl-2-oxobutanoic acid <=> 2-Dehydropantoate. 5,10-Methylenetetrahydrofolate + 3-Methyl-2-oxobutanoic acid + H2O <=> Tetrahydrofolate + 2-Dehydropantoate (R01226, EC 2.1.2.11). Catalysed by 3-methyl-2-oxobutanoate hydroxymethyltransferase: panB (HCD_08120).
3. 2-Dehydropantoate <=> (R)-Pantoate. Reaction R02472. No gene is listed for this step.
4. New starting compound: L-Aspartate <=> beta-Alanine. L-Aspartate <=> beta-Alanine + CO2 (R00489, EC 4.1.1.11). Catalysed by aspartate 1-decarboxylase: HCD_00110.
5. (R)-Pantoate + beta-Alanine <=> Pantothenate. ATP + (R)-Pantoate + beta-Alanine <=> AMP + Diphosphate + Pantothenate (R02473, EC 6.3.2.1). Catalysed by pantoate--beta-alanine ligase: panC (HCD_00030).

## Reaction sequence 10 (genes listed for only part of it)
1. Dimethylallyl diphosphate + Isopentenyl diphosphate <=> Geranyl diphosphate. Dimethylallyl diphosphate + Isopentenyl diphosphate <=> Diphosphate + Geranyl diphosphate (R01658, EC 2.5.1.1). Catalysed by farnesyl diphosphate synthase: HCD_05915.
2. Geranyl diphosphate + Isopentenyl diphosphate <=> trans,trans-Farnesyl diphosphate. Geranyl diphosphate + Isopentenyl diphosphate <=> Diphosphate + trans,trans-Farnesyl diphosphate (R02003, EC 2.5.1.10). Catalysed by farnesyl diphosphate synthase: HCD_05915.
3. trans,trans-Farnesyl diphosphate + Isopentenyl diphosphate <=> Geranylgeranyl diphosphate. Reaction R02061. No gene is listed for this step.

## Further reactions
* trans-Anhydromevalonate 5-phosphate <=> Isopentenyl phosphate. trans-Anhydromevalonate 5-phosphate <=> Isopentenyl phosphate + CO2 (R12895, EC 4.1.1.126). Catalysed by flavin prenyltransferase: HCD_04320.
* Glycolate + Oxygen <=> Glyoxylate + Hydrogen peroxide (R00475, EC 1.1.3.15). Catalysed by glycolate dehydrogenase FAD-linked subunit: HCD_05515.
* Hydrogen peroxide <=> Oxygen. 2 Hydrogen peroxide <=> Oxygen + 2 H2O (R00009, EC 1.11.1.6). Catalysed by catalase: HCD_01845.
* Glycine <=> L-Serine. 5,10-Methylenetetrahydrofolate + Glycine + H2O <=> Tetrahydrofolate + L-Serine (R00945, EC 2.1.2.1). Catalysed by glycine hydroxymethyltransferase: HCD_03015.
* Demethylmenaquinol <=> Menaquinol. Demethylmenaquinol + S-Adenosyl-L-methionine <=> Menaquinol + S-Adenosyl-L-homocysteine (R09736, EC 2.1.1.163). Catalysed by demethylmenaquinone methyltransferase / 2-methoxy-6-polyprenyl-1,4-benzoquinol methylase: ubiE (HCD_04355).
* 4-Hydroxybenzoate + all-trans-Polyprenyl diphosphate <=> 4-Hydroxy-3-polyprenylbenzoate. all-trans-Polyprenyl diphosphate + 4-Hydroxybenzoate <=> 4-Hydroxy-3-polyprenylbenzoate + Diphosphate (R05000, EC 2.5.1.39). Catalysed by 4-hydroxybenzoate polyprenyltransferase: ubiA (HCD_04195).
* 4-Hydroxy-3-polyprenylbenzoate <=> 2-Polyprenylphenol. 2-Polyprenylphenol + CO2 <=> 4-Hydroxy-3-polyprenylbenzoate (R04985, EC 4.1.1.98). Catalysed by 4-hydroxy-3-polyprenylbenzoate decarboxylase: HCD_02675; flavin prenyltransferase: HCD_04320.
* 2-Methoxy-6-all-trans-polyprenyl-1,4-benzoquinol <=> 5-Methoxy-2-methyl-3-(all-trans-polyprenyl)benzene-1,4-diol. S-Adenosyl-L-methionine + 2-Methoxy-6-all-trans-polyprenyl-1,4-benzoquinol <=> S-Adenosyl-L-homocysteine + 5-Methoxy-2-methyl-3-(all-trans-polyprenyl)benzene-1,4-diol (R09737, EC 2.1.1.201). Catalysed by demethylmenaquinone methyltransferase / 2-methoxy-6-polyprenyl-1,4-benzoquinol methylase: ubiE.
* D-Mannose 6-phosphate <=> D-Mannose 1-phosphate (R01818, EC 5.4.2.8). Catalysed by phosphomannomutase / phosphoglucomutase: HCD_00480.
* Anthraniloyl-CoA <=> 2-Methylquinolin-4-ol. Anthraniloyl-CoA + 2 Malonyl-CoA <=> 2-Methylquinolin-4-ol + 3 CO2 + 3 CoA (R12049, EC 2.3.1.-). Catalysed by acyl carrier protein: acpP (HCD_01460).
* Indoleglycerol phosphate <=> Indole. Indoleglycerol phosphate <=> Indole + D-Glyceraldehyde 3-phosphate (R02340, EC 4.2.1.20). Catalysed by tryptophan synthase alpha chain: trpA; tryptophan synthase beta chain: HCD_00560.
* L-Methionine <=> S-Adenosyl-L-methionine. Orthophosphate + Diphosphate + S-Adenosyl-L-methionine <=> ATP + L-Methionine + H2O (R00177, EC 2.5.1.6). Catalysed by S-adenosylmethionine synthetase: HCD_00280.
* Acetyl-CoA + Oxaloacetate <=> Citrate. Citrate + CoA <=> Acetyl-CoA + H2O + Oxaloacetate (R00351, EC 2.3.3.1). Catalysed by citrate synthase: gltA (HCD_00145).
* Citrate <=> cis-Aconitate. Citrate <=> cis-Aconitate + H2O (R01325, EC 4.2.1.3). Catalysed by aconitate hydratase 2 / 2-methylisocitrate dehydratase: HCD_06955.
* cis-Aconitate <=> Isocitrate. Isocitrate <=> cis-Aconitate + H2O (R01900, EC 4.2.1.3). Catalysed by aconitate hydratase 2 / 2-methylisocitrate dehydratase: HCD_06955.
* Ammonia <=> L-Glutamine. ATP + L-Glutamate + Ammonia <=> ADP + Orthophosphate + L-Glutamine (R00253, EC 6.3.1.2). Catalysed by glutamine synthetase: HCD_05475.
* L-Glutamine <=> Carbamoyl phosphate. 2 ATP + L-Glutamine + HCO3- + H2O <=> 2 ADP + Orthophosphate + L-Glutamate + Carbamoyl phosphate (R00575, EC 6.3.5.5). Catalysed by carbamoyl-phosphate synthase large subunit: carB (HCD_05865); carbamoyl-phosphate synthase small subunit: HCD_03330.
* Chorismate <=> Prephenate (R01715, EC 5.4.99.5). Catalysed by chorismate mutase: HCD_07075.
* Phenylpyruvate <=> L-Phenylalanine. L-Phenylalanine + 2-Oxoglutarate <=> Phenylpyruvate + L-Glutamate (R00694, EC 2.6.1.1). Catalysed by aspartate aminotransferase: HCD_05245.
* trans,trans-Farnesyl diphosphate <=> di-trans,poly-cis-Undecaprenyl diphosphate. trans,trans-Farnesyl diphosphate + 8 Isopentenyl diphosphate <=> di-trans,poly-cis-Undecaprenyl diphosphate + 8 Diphosphate (R06447, EC 2.5.1.31). Catalysed by undecaprenyl diphosphate synthase: HCD_08420.

The pathway described above: Biosynthesis of secondary metabolites - Helicobacter cetorum MIT 99-5656
KEGG pathway hcm01110
Class: Pathway map
